One subsystem of 469616.30 (emmamglass/PATHGENN), a genome-scale metabolic model of Fusobacterium mortiferum ATCC 9817: 8 reactions and 10 genes.
The model file names no subsystems; reactions are grouped by the subsystem or pathway that their identifiers have in BiGG, VMH, KEGG or MetaCyc, so a group may be only a fragment of its pathway.
The model names genes by KEGG entries, such as mmm:W7S_08110. These are probably homologs, not this organism's own genes.

1. anthranilyl-CoA,NADH:oxygen oxidoreductase (de-aromatizing), EC 1.14.13.40
   Anthranilyl-CoA + 2 NADPH + O2 + 2 H+ → 2-Amino-5-oxo-cyclohex-1-enecarboxy-CoA + H2O + 2 NADP  (cytosol)
   Genes: mmm:W7S_08110

2. anthranilyl-CoA,NADH:oxygen oxidoreductase (de-aromatizing), EC 1.14.13.40
   2 NADH + O2 + 2 H+ + Anthranilyl-CoA → 2-Amino-5-oxo-cyclohex-1-enecarboxy-CoA + H2O + 2 NAD  (cytosol)
   Genes: mmm:W7S_08110

3. Acylamide aminohydrolase, EC 3.5.1.4
   Benzamide + H2O → NH3 + Benzoate  (cytosol)
   Genes: mmw:Mmwyl1_0451 or fmo:C4N19_03795 or lagg:B0E33_10030

4. Nitrile aminohydrolase, EC 3.5.5.1
   Cyanobenzene + 2 H2O ⇌ NH3 + Benzoate  (cytosol)
   Genes: fmo:C4N19_10815

5. 3-hydroxy-5-oxohexanoyl-CoA:acetate CoA-transferase, EC 2.8.3.-, 2.8.3.8
   3-Hydroxy-5-oxohexanoate + Acetyl-CoA ⇌ 3-Hydroxy-5-oxohexanoyl-CoA + Acetate  (cytosol)
   Genes: fmo:C4N19_04925 or fmo:C4N19_04930

6. vanillin:NAD oxidoreductase, EC 1.2.1.67
   Vanillin + H2O + NAD ⇌ Vanillate + NADH + 2 H+  (cytosol)
   Genes: pstg:E8M01_18255

7. 4-Nitrophenylphosphatase, EC 3.1.3.1, 3.1.3.2, 3.1.3.41
   4-Nitrophenyl phosphate + H2O ⇌ PNP + Phosphate  (cytosol)
   Genes: ful:C4N20_14225

8. (S)-2-Hydroxy-2-Phenylacetate:Acceptor 2-Oxidoreductase, EC 1.1.99.31
   (S)-Mandelate + FMN ⇌ Benzoylformate + FMNH2  (cytosol)
   Genes: bhm:D558_0941

Genes: mmm:W7S_08110, mmw:Mmwyl1_0451, fmo:C4N19_03795, lagg:B0E33_10030, fmo:C4N19_04925, fmo:C4N19_04930, pstg:E8M01_18255, ful:C4N20_14225, bhm:D558_0941, fmo:C4N19_10815

Subsystem: Aminobenzoate degradation